Glyoxylate Metabolism in an organism or community that the file does not name
Subsystem of SRR9275128.asm1 (Gibbons-Lab/2021_microbiome_course_data), a genome-scale metabolic model of an organism or community that the file does not name. It holds 5 reactions and 4 genes.
The model file names no subsystems; reactions are grouped by the subsystem or pathway that their identifiers have in BiGG, VMH, KEGG or MetaCyc, so a group may be only a fragment of its pathway.

reaction | equation | compartment | EC | gene rule | PMID
DHGLYH: Dehydroglycine Hydratase | Dehydroglycine + H2O + H+ -> Glyoxylate + Ammonium | cytosol | - | none (spontaneous) | -
GLXCL: Glyoxalate carboligase | 2 Glyoxylate + H+ -> 2-Hydroxy-3-oxopropanoate + CO2 | cytosol | 4.1.1.47 | k141_130_43 | -
GLYCLTDx: Glycolate dehydrogenase (NAD) | Glyoxylate + H+ + Nicotinamide adenine dinucleotide - reduced -> Glycolate + Nicotinamide adenine dinucleotide | cytosol | 1.1.1.26, 1.1.1.29, 1.1.1.79 | k141_38_35 or k141_65_220 | -
GLYCLTDy: Glycolate dehydrogenase (NADP) | Glyoxylate + H+ + Nicotinamide adenine dinucleotide phosphate - reduced -> Glycolate + Nicotinamide adenine dinucleotide phosphate | cytosol | 1.1.1.79 | k141_38_35 or k141_65_220 | -
GLYCK: Glycerate kinase | ATP + (R)-Glycerate -> 3-Phospho-D-glycerate + ADP + H+ | cytosol | 2.7.1.31 | k141_10_88 | -

Genes: k141_130_43, k141_10_88, k141_38_35, k141_65_220